Polyprenyl Metabolism in an organism or community that the file does not name
Subsystem of Cola (uditakankananonononono/mega27-02-virtual-cell), a genome-scale metabolic model of an organism or community that the file does not name. It holds 3 reactions and 1 gene.
The model file names no subsystems; reactions are grouped by the subsystem or pathway that their identifiers have in BiGG, VMH, KEGG or MetaCyc, so a group may be only a fragment of its pathway.

reaction | equation | compartment | EC | gene rule | PMID
DPPS: Decaprenyl synthase | Farnesyl diphosphate + 7 Isopentenyl diphosphate → All trans Decaprenyl diphosphate + 7 Diphosphate | cytosol | 2.5.1.91 | Echvi_0654 | -
UDPDPS: Undecaprenyl-diphosphate synthase | All trans Decaprenyl diphosphate + Isopentenyl diphosphate + H+ → Diphosphate + Undecaprenyl diphosphate | cytosol | - | Echvi_0654 | -
MECDPDH: 2C-methyl-D-erythritol 2,4 cyclodiphosphate dehydratase | 2-C-methyl-D-erythritol 2,4-cyclodiphosphate + H+ → 1-hydroxy-2-methyl-2-(E)-butenyl 4-diphosphate + H2O | cytosol | - | - | -